Pathway: Streptomycin biosynthesis - Streptococcus dysgalactiae subsp. equisimilis ATCC 12394
KEGG pathway sdg00521
Organism: Streptococcus dysgalactiae subsp. equisimilis ATCC 12394 (Prokaryotes > Bacteria > Bacilli > Streptococcus)
Derived from the reference map by orthology, which does not show that the pathway is active here.
Class: Metabolism > Biosynthesis of other secondary metabolites

Streptomycin is an aminocyclitol-aminoglycoside antibiotic produced by Streptomyces griseus. Streptomycin consists of aminocyclitol (streptidine), 6-deoxyhexose (streptose), and N-methyl-L-glucosamine moieties, which are formed by independent biosynthetic pathways. All of the moieties are derived from D-glucose. The streptidine moiety is synthesized via myo-inositol, which is then oxidized at C-1 and transaminated to give scyllo-inosamine. After phosphorylation, the compound is transamidinated by arginine. The same procedure is repeated at the C-3 position. The streptose moiety is made from D-glucose via a dTDP-glucose pathway. The exact biosynthetic route for the N-methyl-L-glucosamine moiety is unknown, though the biosynthetic gene cluster have been proposed.

[dTDP-L-Rha biosynthesis, Glc-1P => dTDP-L-Rha (module M00793, complete in this genome)]
1. D-Glucose 1-phosphate => dTDP-glucose. dTTP + D-Glucose 1-phosphate <=> Diphosphate + dTDP-glucose (R02328, EC 2.7.7.24). Catalysed by glucose-1-phosphate thymidylyltransferase: SDE12394_06680.
2. dTDP-glucose => dTDP-4-oxo-6-deoxy-D-glucose. dTDP-glucose <=> dTDP-4-oxo-6-deoxy-D-glucose + H2O (R06513, EC 4.2.1.46). Catalysed by dTDP-glucose 4,6-dehydratase: SDE12394_06670.
3. dTDP-4-oxo-6-deoxy-D-glucose <=> dTDP-4-dehydro-beta-L-rhamnose (R06514, EC 5.1.3.13). Catalysed by dTDP-4-dehydrorhamnose 3,5-epimerase: SDE12394_06675.
4. dTDP-4-dehydro-beta-L-rhamnose => dTDP-L-rhamnose. dTDP-L-rhamnose + NADP+ <=> dTDP-4-dehydro-beta-L-rhamnose + NADPH + H+ (R02777, EC 1.1.1.133). Catalysed by dTDP-4-dehydrorhamnose reductase: SDE12394_04040.

[Further reactions]
D-Glucose 1-phosphate <=> D-Glucose 6-phosphate (R08639, EC 5.4.2.2). Catalysed by phosphoglucomutase: SDE12394_05835, SDE12394_07760.
1D-myo-Inositol 3-phosphate => myo-Inositol. 1D-myo-Inositol 3-phosphate + H2O <=> myo-Inositol + Orthophosphate (R01187, EC 3.1.3.25). Catalysed by myo-inositol-1(or 4)-monophosphatase: SDE12394_05940.
D-Glucose => D-Glucose 6-phosphate. ATP + D-Glucose <=> ADP + D-Glucose 6-phosphate (R00299, EC 2.7.1.2). Catalysed by glucokinase: SDE12394_07910.

[Compounds on the reference map, across all species]
D-Glucose; D-Glucose 6-phosphate; D-Glucose 1-phosphate; myo-Inositol; Streptomycin; dTDP-4-dehydro-beta-L-rhamnose; 2,4,6/3,5-Pentahydroxycyclohexanone; dTDP-glucose; Streptidine 6-phosphate; Streptomycin 6-phosphate; 1-Amino-1-deoxy-scyllo-inositol; Dihydrostreptomycin 6-phosphate; 1-Amino-1-deoxy-scyllo-inositol 4-phosphate; 1-Guanidino-1-deoxy-scyllo-inositol 4-phosphate; 1D-1-Guanidino-3-amino-1,3-dideoxy-scyllo-inositol; dTDP-L-rhamnose; dTDP-L-dihydrostreptose; 1D-myo-Inositol 3-phosphate; 1-Guanidino-1-deoxy-scyllo-inositol; 1D-1-Guanidino-1-deoxy-3-dehydro-scyllo-inositol; O-(1->4)-alpha-L-Dihydrostreptosyl-streptidine 6-phosphate; NDP-N-methyl-L-glucosamine; N1-Amidinostreptamine 6-phosphate; dTDP-4-oxo-6-deoxy-D-glucose

[Modules complete in this genome]
dTDP-L-Rha biosynthesis, Glc-1P => dTDP-L-Rha (M00793)

[Related pathways]
Polyketide sugar unit biosynthesis
